Glyoxylate and dicarboxylate metabolism in Streptococcus uberis (strain ATCC BAA-854 / 0140J)
Subsystem of Path2Models BMID000000141797, a genome-scale metabolic model of Streptococcus uberis (strain ATCC BAA-854 / 0140J). It holds 18 reactions and 15 genes.
The model assigns no subsystems; reactions are grouped by the KEGG pathway of their KEGG reaction, so a group may be only a fragment of its pathway. Arrows are two-way because the pipeline did not curate directions.

reaction | equation | compartment | EC | gene rule | PMID
MNXR341_i: Acetyl-CoA:acetyl-CoA C-acetyltransferase | CoA + acetoacetyl-CoA(4-) <=> 2 acetyl-CoA(4-) | intracellular | 2.3.1.16, 2.3.1.9 | SUB1394 or SUB1804 | -
MNXR1298_i: acetyl-CoA:oxaloacetate C-acetyltransferase (thioester-hydrolysing) | H2O + acetyl-CoA(4-) + oxaloacetate <=> H(+) + CoA + citrate | intracellular | 2.3.3.1, 2.3.3.3, 4.1.3.7 | SUB1586 or SUB1589 | -
MNXR443_i: citrate hydro-lyase (cis-aconitate-forming) | H2O + cis-aconitate(3-) <=> citrate | intracellular | 4.2.1.3, 4.2.1.4 | - | -
MNXR7109_i: (3S)-3-carboxy-3-hydroxypropanoyl-CoA glyoxylate-lyase (acetyl-CoA-forming) | acetyl-CoA(4-) + glyoxylate <=> (S)-malyl-CoA | intracellular | 4.1.3.24 | - | -
MNXR9750_i: (S)-Malate:CoA ligase (ADP-forming) | CoA + ATP + (S)-malate <=> (S)-malyl-CoA + ADP + phosphate | intracellular | 6.2.1.9 | - | -
MNXR32767_i: L-Glutamate:ammonia ligase (ADP-forming) | H(+) + L-glutamine zwitterion + ADP + phosphate <=> NH4(+) + ATP + L-glutamate | intracellular | 6.3.1.2 | SUB1626 or MetaCyc_GJ7D_1665_MONOMER | -
MNXR2758_i: glycine synthase | glycine + (6S)-5,6,7,8-tetrahydrofolate + NAD(+) <=> NADH(2-) + CO(2) + NH4(+) + (6R)-5,10-methylenetetrahydrofolate | intracellular | 1.4.4.2, 1.8.1.4, 2.1.2.10 | MetaCyc_GJ7D_1137_MONOMER | -
MNXR2200_i: Formate:NAD+ oxidoreductase | formate + NAD(+) <=> NADH(2-) + CO(2) | intracellular | 1.2.1.2 | - | -
MNXR3464_i: (S)-malate:NAD+ oxidoreductase | H(+) + NADH(2-) + oxaloacetate <=> NAD(+) + (S)-malate | intracellular | 1.1.1.299, 1.1.1.37, 1.1.1.38 | MetaCyc_GJ7D_919_MONOMER | -
MNXR2619_i: 5,10-Methylenetetrahydrofolate:glycine hydroxymethyltransferase | (6R)-5,10-methylenetetrahydrofolate + H2O + glycine <=> L-serine + (6S)-5,6,7,8-tetrahydrofolate | intracellular | 2.1.2.1 | SUB0874 or MetaCyc_GJ7D_914_MONOMER | -
MNXR5465_i: L-Serine:glyoxylate aminotransferase | L-serine + glyoxylate <=> glycine + 3-hydroxypyruvate | intracellular | 2.6.1.45 | SUB0874 | -
MNXR3016_i: D-Glycerate:NADP+ 2-oxidoreductase | H(+) + 3-hydroxypyruvate + NADPH <=> D-glycerate + NADP(+) | intracellular | 1.1.1.79, 1.1.1.81, 1.1.1.92 | - | -
MNXR2756_i: ATP:(R)-glycerate 3-phosphotransferase | H(+) + 3-phospho-D-glycerate + ADP <=> D-glycerate + ATP | intracellular | 2.7.1.31 | SUB1728 or MetaCyc_GJ7D_1764_MONOMER | -
MNXR2317_i: 10-Formyltetrahydrofolate amidohydrolase | H2O + 10-formyltetrahydrofolate(2-) <=> H(+) + formate + (6S)-5,6,7,8-tetrahydrofolate | intracellular | 3.5.1.10 | - | -
MNXR1487_i: 4-hydroxy-2-oxoglutarate glyoxylate-lyase (pyruvate-forming) | pyruvate + glyoxylate <=> 4-hydroxy-2-oxoglutarate(2-) | intracellular | 4.1.1.3, 4.1.2.14, 4.1.3.16 | SUB1204 or SUB1601 | -
MNXR4193_i: 2-Phosphoglycolate phosphohydrolase | H2O + 2-phosphonatoglycolate(3-) <=> glycolate + phosphate | intracellular | 3.1.3.18 | SUB1850 | -
MNXR1045_i: hydrogen-peroxide:hydrogen-peroxide oxidoreductase | 2 H2O + dioxygen <=> 2 hydrogen peroxide | intracellular | 1.11.1.21, 1.11.1.6 | - | -
MNXR154_i: (3R)-3-Hydroxybutanoyl-CoA hydro-lyase | H2O + crotonoyl-CoA(4-) <=> (R)-3-hydroxybutanoyl-CoA(4-) | intracellular | 1.1.1.36, 4.2.1.55 | - | -

Genes: SUB1394, SUB1804, SUB1626, MetaCyc_GJ7D_1665_MONOMER, SUB1728, MetaCyc_GJ7D_1764_MONOMER, SUB0874, MetaCyc_GJ7D_914_MONOMER, SUB1204, SUB1601, SUB1850, SUB1586, SUB1589, MetaCyc_GJ7D_1137_MONOMER, MetaCyc_GJ7D_919_MONOMER